Starch and sucrose metabolism in an organism or community that the file does not name
Subsystem of ModelinRefCondition_asp_L_c (bgoli/cbmpy-dev), a genome-scale metabolic model of an organism or community that the file does not name. It holds 3 reactions.
The model file names no subsystems; reactions are grouped by the subsystem or pathway that their identifiers have in BiGG, VMH, KEGG or MetaCyc, so a group may be only a fragment of its pathway.

- Glycerol 3-phosphate + ADPglucose -> ADP + H+ + 2-(beta-D-Glucosyl)-sn-glycerol 3-phosphate in the cytosol. glucosylglycerol-phosphate synthase (EC 2.4.1.213), no gene assigned.
- H2O + 2-(beta-D-Glucosyl)-sn-glycerol 3-phosphate -> Phosphate + 2-(beta-D-Glucosyl)-sn-glycerol in the cytosol. glucosylglycerol 3-phosphatase (EC 3.1.3.69), no gene assigned.
- H2O + Maltose -> 2 D-Glucose in the cytosol. alpha-glucosidase (EC 3.2.1.20), no gene assigned.